AGORA 1.03 Providencia rustigianii DSM 4541: Nucleotide salvage pathway
Organism: Providencia rustigianii DSM 4541
4 reactions and 8 genes.

reaction | equation | compartment | EC | gene rule | PMID
Adenine Phosphoribosyltransferase | Adenine + 5-Phospho-alpha-D-ribose 1-diphosphate => AMP + Diphosphate | cytosol | 2.4.2.7, 2.4.2.8 | 500637.6.peg.2017 or 500637.6.peg.6349 | -
Guanine Phosphoribosyltransferase | Guanine + 5-Phospho-alpha-D-ribose 1-diphosphate => GMP + Diphosphate | cytosol | 2.4.2.22, 2.4.2.7, 2.4.2.8 | 500637.6.peg.1979 or 500637.6.peg.296 or 500637.6.peg.6387 or 500637.6.peg.6496 | -
Hypoxanthine Phosphoribosyltransferase (Hypoxanthine) | Hypoxanthine + 5-Phospho-alpha-D-ribose 1-diphosphate => IMP + Diphosphate | cytosol | 2.4.2.8 | 500637.6.peg.1979 or 500637.6.peg.6387 | -
uracil phosphoribosyltransferase | 5-Phospho-alpha-D-ribose 1-diphosphate + uracil => Diphosphate + UMP | cytosol | 2.4.2.9 | 500637.6.peg.1895 or 500637.6.peg.5656 | -

Genes: 500637.6.peg.2017, 500637.6.peg.6349, 500637.6.peg.1979, 500637.6.peg.296, 500637.6.peg.6387, 500637.6.peg.6496, 500637.6.peg.1895, 500637.6.peg.5656